TBepi2754_SEED_model (celawson87/reverseEcology): Propanoate metabolism
Organism: an organism or community that the file does not name
3 reactions and 1 gene.
The model file names no subsystems; reactions are grouped by the subsystem or pathway that their identifiers have in BiGG, VMH, KEGG or MetaCyc, so a group may be only a fragment of its pathway.

1. Propinol adenylate:CoA ligase (AMP-forming), EC 6.2.1.17
   CoA + Propionyladenylate -> Propionyl-CoA + AMP  (cytosol_0)
   Genes: kb|g.261652.CDS.419

2. Propanoate:CoA ligase (ADP-forming), EC 6.2.1.13
   ATP + Propionate + CoA <-> Propionyl-CoA + Phosphate + ADP  (cytosol_0)
   Genes: unknown gene and kb|g.261652.CDS.419

3. Propanoate:CoA ligase (AMP-forming), EC 6.2.1.17
   PPi + Propionyladenylate -> H+ + ATP + Propionate  (cytosol_0)
   Genes: kb|g.261652.CDS.419